Fatty acid elongation in Streptococcus salivarius
Subsystem of 1316413.3 (emmamglass/Bacterial_Pathogens_GENRE_Database), a genome-scale metabolic model of Streptococcus salivarius. It holds 7 reactions and 1 gene.
The model file names no subsystems; reactions are grouped by the subsystem or pathway that their identifiers have in BiGG, VMH, KEGG or MetaCyc, so a group may be only a fragment of its pathway.
Gene identifiers with a prefix, such as dex:HWD60_13890, appear to be sequence matches in KEGG and can belong to other species.

- (S)-Hydroxyoctanoyl-CoA <=> (2E)-Octenoyl-CoA + H2O in the cytosol. Enoyl-Coa Hydratase (C8:0) (EC 4.2.1.17, 4.2.1.74), encoded by dex:HWD60_13890.
- (S)-Hydroxyhexanoyl-CoA <=> (2E)-Hexenoyl-CoA + H2O in the cytosol. Enoyl-Coa Hydratase (C6:0) (EC 4.2.1.-, 4.2.1.17, 4.2.1.74), encoded by dex:HWD60_13890.
- (S)-3-Hydroxytetradecanoyl-CoA <=> (2E)-Tetradecenoyl-CoA + H2O in the cytosol. Enoyl-Coa Hydratase (C14:0) (EC 4.2.1.17, 4.2.1.74), encoded by dex:HWD60_13890.
- (S)-3-Hydroxydodecanoyl-CoA <=> (2E)-Dodecenoyl-CoA + H2O in the cytosol. Enoyl-Coa Hydratase (C12:0) (EC 4.2.1.17, 4.2.1.74), encoded by dex:HWD60_13890.
- (S)-Hydroxydecanoyl-CoA <=> (2E)-Decenoyl-CoA + H2O in the cytosol. Enoyl-Coa Hydratase (C10:0) (EC 4.2.1.17, 4.2.1.74), encoded by dex:HWD60_13890.
- (S)-3-Hydroxyacyl-CoA <=> trans-2-Enoyl-CoA + H2O in the cytosol. (3S)-3-Hydroxyacyl-CoA hydro-lyase (EC 4.2.1.-, 4.2.1.134, 4.2.1.17), encoded by dex:HWD60_13890.
- (S)-3-Hydroxyhexadecanoyl-CoA <=> (2E)-Hexadecenoyl-CoA + H2O in the cytosol. Enoyl-Coa Hydratase (C16:0) (EC 4.2.1.17, 4.2.1.74), encoded by dex:HWD60_13890.